One subsystem of AGORA2 Streptococcus nov ERR2221358, a genome-scale metabolic model of Streptococcus nov ERR2221358, version 2.01: 5 reactions and 5 genes.

1. Ferroxidase, EC 1.16.3.1
   4 Fe2+ + 4 H+ + O2 → 4 Fe3+ + 2 H2O  (cytosol)
   Genes: ERR2221358.contigs.RAST.CDS.110

2. GTP diphosphokinase, EC 2.7.6.5
   ATP + GTP → AMP + Guanosine 3-diphosphate 5-triphosphate + H+  (cytosol)
   Genes: ERR2221358.contigs.RAST.CDS.861 or ERR2221358.contigs.RAST.CDS.1758

3. 5-Nucleotidase (dTMP), EC 3.1.3.35, 3.1.3.5, 3.1.3.89
   H2O + NMN → phosphate + N-Ribosylnicotinamide  (cytosol)
   Genes: ERR2221358.contigs.RAST.CDS.802

4. Riboflavin Kinase, EC 2.7.1.26
   ATP + Riboflavin → ADP + FMN + H+  (cytosol)
   Genes: ERR2221358.contigs.RAST.CDS.1567 and ERR2221358.contigs.RAST.CDS.1567

5. FMN Adenylyltransferase, EC 2.7.7.2
   ATP + FMN + H+ → FAD + Diphosphate  (cytosol)
   Genes: ERR2221358.contigs.RAST.CDS.1567 and ERR2221358.contigs.RAST.CDS.1567

Genes: ERR2221358.contigs.RAST.CDS.110, ERR2221358.contigs.RAST.CDS.1567, ERR2221358.contigs.RAST.CDS.861, ERR2221358.contigs.RAST.CDS.1758, ERR2221358.contigs.RAST.CDS.802

Subsystem: Vitamin B2 metabolism